AUG15_reduced_model_CF_ZeLa_P8_Bio145 (LewisLabUCSD/iCHO3K): CHONDROITIN SYNTHESIS
Organism: an organism or community that the file does not name
44 reactions and 40 genes.

1. UDP-D-galactose:D-xylose galactosyltransferase, Golgi apparatus (GALTg)
   udpgalactose + xyl-l-ser (protein) => H+ + udp c9h11n2o12p2 + gal-xyl-l-ser (protein)  (Golgi apparatus)
   Genes: B4galt7

2. UDP-D-galactose:galactosylxylose galactosyltransferase, Golgi apparatus (GALT2g), EC 2.4.1.134
   udpgalactose + gal-xyl-l-ser (protein) => H+ + udp c9h11n2o12p2 + (gal)2-xyl-l-ser (protein)  (Golgi apparatus)
   Genes: B3galt6

3. UDP-D-glucuronate:galactosylgalactosylxylose glucuronosyltransferase, Golgi apparatus (GLCATg)
   udp-d-glucuronate + (gal)2-xyl-l-ser (protein) => H+ + udp c9h11n2o12p2 + chondroitin sulfate/heparan sulfate linkage region (glca-(gal)2-xyl-l-ser (protein))  (Golgi apparatus)
   Genes: B3gat1 or B3gat3 or B3gat2

4. UDPGal-chondroitin acetylgalactosaminyltransferase I, Golgi (GALNACT1g)
   udp-n-acetyl-d-galactosamine + chondroitin sulfate/heparan sulfate linkage region (glca-(gal)2-xyl-l-ser (protein)) => H+ + udp c9h11n2o12p2 + chondroitin sulfate precursor (galnac-glca-(gal)2-xyl-l-ser (protein))  (Golgi apparatus)
   Genes: Csgalnact1 or Csgalnact2

5. chondroitin 4-sulfotransferase, Golgi apparatus (S4T1g)
   2 3'-phosphoadenosine 5'-phosphosulfate; (2r,3s,4r,5r)-5-(6-amino-9h-purin-9-yl)-4-hydroxy-2-({[(sulfonatooxy)phosphinato]oxy}methyl)oxolan-3-yl phosphate + chondroitin sulfate precursor (galnac-glca-(gal)2-xyl-l-ser (protein)) => 2 H+ + 2 adenosine 3',5'-bismonophosphate + chondroitin sulfate a (galnac4s-glca), b (idoa2s-galnac4s), and e (galnac4,6dis-glca), precursor 1  (Golgi apparatus)
   Genes: Chst12 or Chst14 or Chst13 or Chst11

6. chondroitin glucuronyltransferase II, Golgi apparatus (GLCAT2g)
   udp-d-glucuronate + chondroitin sulfate a (galnac4s-glca), b (idoa2s-galnac4s), and e (galnac4,6dis-glca), precursor 1 => H+ + udp c9h11n2o12p2 + chondroitin sulfate a (galnac4s-glca) and b (idoa2s-galnac4s), precursor 2  (Golgi apparatus)
   Genes: (Chsy1 and Chpf) or (Chsy3 and Chpf) or (Chsy1 and Chpf2) or (Chsy3 and Chpf2)

7. uridine diphosphoacetylgalactosamine-chondroitin acetylgalactosaminyltransferase II, Golgi (GALNACT2g)
   udp-n-acetyl-d-glucosamine + chondroitin sulfate a (galnac4s-glca) and b (idoa2s-galnac4s), precursor 2 => H+ + udp c9h11n2o12p2 + chondroitin sulfate a (galnac4s-glca) and b (idoa2s-galnac4s), precursor 3  (Golgi apparatus)
   Genes: (Chsy1 and Chpf) or (Chsy3 and Chpf) or Csgalnact2 or Csgalnact1

8. chondroitin-glucuronate 5-epimerase (GLCAE1g)
   chondroitin sulfate a (galnac4s-glca) and b (idoa2s-galnac4s), precursor 3 => chondroitin sulfate b (idoa2s-galnac4s), precursor 4  (Golgi apparatus)
   Genes: Dse

9. chondroitin 4-sulfotransferase, Golgi apparatus (S4T6g)
   3'-phosphoadenosine 5'-phosphosulfate; (2r,3s,4r,5r)-5-(6-amino-9h-purin-9-yl)-4-hydroxy-2-({[(sulfonatooxy)phosphinato]oxy}methyl)oxolan-3-yl phosphate + chondroitin sulfate b (idoa2s-galnac4s), precursor 4 => H+ + adenosine 3',5'-bismonophosphate + chondroitin sulfate b (idoa2s-galnac4s), precursor 5  (Golgi apparatus)
   Genes: Chst12 or Chst14 or Chst13 or Chst11

10. uronyl 2-sulfotransferase, Golgi (S2T3g)
   3'-phosphoadenosine 5'-phosphosulfate; (2r,3s,4r,5r)-5-(6-amino-9h-purin-9-yl)-4-hydroxy-2-({[(sulfonatooxy)phosphinato]oxy}methyl)oxolan-3-yl phosphate + chondroitin sulfate b (idoa2s-galnac4s), precursor 5 => H+ + adenosine 3',5'-bismonophosphate + chondroitin sulfate b / dermatan sulfate (idoa2s-galnac4s) proteoglycan  (Golgi apparatus)
   Genes: Ust

11. chondroitin 4-sulfotransferase, Golgi apparatus (S4T2g)
   3'-phosphoadenosine 5'-phosphosulfate; (2r,3s,4r,5r)-5-(6-amino-9h-purin-9-yl)-4-hydroxy-2-({[(sulfonatooxy)phosphinato]oxy}methyl)oxolan-3-yl phosphate + chondroitin sulfate a (galnac4s-glca) and b (idoa2s-galnac4s), precursor 3 => H+ + adenosine 3',5'-bismonophosphate + chondroitin sulfate a (galnac4s-glca) proteoglycan  (Golgi apparatus)
   Genes: Chst12 or Chst14 or Chst13 or Chst11

12. chondroitin 6-sulfotransferase, Golgi apparatus (S6T22g)
   2 3'-phosphoadenosine 5'-phosphosulfate; (2r,3s,4r,5r)-5-(6-amino-9h-purin-9-yl)-4-hydroxy-2-({[(sulfonatooxy)phosphinato]oxy}methyl)oxolan-3-yl phosphate + chondroitin sulfate a (galnac4s-glca), b (idoa2s-galnac4s), and e (galnac4,6dis-glca), precursor 1 => 2 H+ + 2 adenosine 3',5'-bismonophosphate + chondroitin sulfate e (galnac4,6dis-glca), precursor 2  (Golgi apparatus)
   Genes: Chst7

13. chondroitin glucuronyltransferase II, Golgi apparatus (GLCAT5g)
   udp-d-glucuronate + chondroitin sulfate e (galnac4,6dis-glca), precursor 2 => H+ + udp c9h11n2o12p2 + chondroitin sulfate e (galnac4,6dis-glca), precursor 3  (Golgi apparatus)
   Genes: (Chsy1 and Chpf) or (Chsy3 and Chpf) or (Chsy1 and Chpf2) or (Chsy3 and Chpf2)

14. uridine diphosphoacetylgalactosamine-chondroitin acetylgalactosaminyltransferase II, Golgi (GALNACT5g)
   udp-n-acetyl-d-glucosamine + chondroitin sulfate e (galnac4,6dis-glca), precursor 3 => H+ + udp c9h11n2o12p2 + chondroitin sulfate e (galnac4,6dis-glca), precursor 4  (Golgi apparatus)
   Genes: (Chsy1 and Chpf) or (Chsy3 and Chpf) or Csgalnact2 or Csgalnact1

15. chondroitin 4-sulfotransferase, Golgi apparatus (S4T3g)
   3'-phosphoadenosine 5'-phosphosulfate; (2r,3s,4r,5r)-5-(6-amino-9h-purin-9-yl)-4-hydroxy-2-({[(sulfonatooxy)phosphinato]oxy}methyl)oxolan-3-yl phosphate + chondroitin sulfate e (galnac4,6dis-glca), precursor 4 => H+ + adenosine 3',5'-bismonophosphate + chondroitin sulfate e (galnac4,6dis-glca), precursor 5a  (Golgi apparatus)
   Genes: Chst12 or Chst14 or Chst13 or Chst11

16. chondroitin 6-sulfotransferase, Golgi apparatus (S6T23g)
   3'-phosphoadenosine 5'-phosphosulfate; (2r,3s,4r,5r)-5-(6-amino-9h-purin-9-yl)-4-hydroxy-2-({[(sulfonatooxy)phosphinato]oxy}methyl)oxolan-3-yl phosphate + chondroitin sulfate e (galnac4,6dis-glca), precursor 5a => H+ + adenosine 3',5'-bismonophosphate + chondroitin sulfate e (galnac4,6dis-glca) proteoglycan  (Golgi apparatus)
   Genes: Chst7

17. chondroitin 6-sulfotransferase, Golgi apparatus (S6T24g)
   3'-phosphoadenosine 5'-phosphosulfate; (2r,3s,4r,5r)-5-(6-amino-9h-purin-9-yl)-4-hydroxy-2-({[(sulfonatooxy)phosphinato]oxy}methyl)oxolan-3-yl phosphate + chondroitin sulfate e (galnac4,6dis-glca), precursor 4 => H+ + adenosine 3',5'-bismonophosphate + chondroitin sulfate e (galnac4,6dis-glca), precursor 5b  (Golgi apparatus)
   Genes: Hs6st3 or Hs6st1 or Hs6st2

18. chondroitin 4-sulfotransferase, Golgi apparatus (S4T5g)
   3'-phosphoadenosine 5'-phosphosulfate; (2r,3s,4r,5r)-5-(6-amino-9h-purin-9-yl)-4-hydroxy-2-({[(sulfonatooxy)phosphinato]oxy}methyl)oxolan-3-yl phosphate + chondroitin sulfate e (galnac4,6dis-glca), precursor 5b => H+ + adenosine 3',5'-bismonophosphate + chondroitin sulfate e (galnac4,6dis-glca) proteoglycan  (Golgi apparatus)

19. chondroitin 6-sulfotransferase, Golgi apparatus (S6T19g)
   2 3'-phosphoadenosine 5'-phosphosulfate; (2r,3s,4r,5r)-5-(6-amino-9h-purin-9-yl)-4-hydroxy-2-({[(sulfonatooxy)phosphinato]oxy}methyl)oxolan-3-yl phosphate + chondroitin sulfate precursor (galnac-glca-(gal)2-xyl-l-ser (protein)) => 2 H+ + 2 adenosine 3',5'-bismonophosphate + chondroitin sulfate c (galnac6s-glca) and d (glcnac6s-glca2s), precursor 1  (Golgi apparatus)
   Genes: Hs6st3 or Hs6st1 or Hs6st2

20. chondroitin glucuronyltransferase II, Golgi apparatus (GLCAT3g)
   udp-d-glucuronate + chondroitin sulfate c (galnac6s-glca) and d (glcnac6s-glca2s), precursor 1 => H+ + udp c9h11n2o12p2 + chondroitin sulfate c (galnac6s-glca), precursor 2  (Golgi apparatus)
   Genes: (Chsy1 and Chpf) or (Chsy3 and Chpf) or (Chsy1 and Chpf2) or (Chsy3 and Chpf2)

21. uridine diphosphoacetylgalactosamine-chondroitin acetylgalactosaminyltransferase II, Golgi (GALNACT3g)
   udp-n-acetyl-d-glucosamine + chondroitin sulfate c (galnac6s-glca), precursor 2 => H+ + udp c9h11n2o12p2 + chondroitin sulfate c (galnac6s-glca), precursor 3  (Golgi apparatus)
   Genes: (Chsy1 and Chpf) or (Chsy3 and Chpf) or Csgalnact2 or Csgalnact1

22. chondroitin 6-sulfotransferase, Golgi apparatus (S6T20g)
   3'-phosphoadenosine 5'-phosphosulfate; (2r,3s,4r,5r)-5-(6-amino-9h-purin-9-yl)-4-hydroxy-2-({[(sulfonatooxy)phosphinato]oxy}methyl)oxolan-3-yl phosphate + chondroitin sulfate c (galnac6s-glca), precursor 3 => H+ + adenosine 3',5'-bismonophosphate + chondroitin sulfate c (galnac6s-glca) proteoglycan  (Golgi apparatus)
   Genes: Hs6st3 or Hs6st1 or Hs6st2

23. chondroitin 2-sulfotransferase, Golgi (S2T1g)
   3'-phosphoadenosine 5'-phosphosulfate; (2r,3s,4r,5r)-5-(6-amino-9h-purin-9-yl)-4-hydroxy-2-({[(sulfonatooxy)phosphinato]oxy}methyl)oxolan-3-yl phosphate + chondroitin sulfate c (galnac6s-glca) and d (glcnac6s-glca2s), precursor 1 => H+ + adenosine 3',5'-bismonophosphate + chondroitin sulfate d (glcnac6s-glca2s) precursor 2  (Golgi apparatus)
   Genes: Ust

24. chondroitin glucuronyltransferase II, Golgi apparatus (GLCAT4g)
   udp-d-glucuronate + chondroitin sulfate d (glcnac6s-glca2s) precursor 2 => H+ + udp c9h11n2o12p2 + chondroitin sulfate d (glcnac6s-glca2s), precursor 3  (Golgi apparatus)
   Genes: (Chsy1 and Chpf) or (Chsy3 and Chpf) or (Chsy1 and Chpf2) or (Chsy3 and Chpf2)

25. uridine diphosphoacetylgalactosamine-chondroitin acetylgalactosaminyltransferase II, Golgi (GALNACT4g)
   udp-n-acetyl-d-glucosamine + chondroitin sulfate d (glcnac6s-glca2s), precursor 3 => H+ + udp c9h11n2o12p2 + chondroitin sulfate d (glcnac6s-glca2s), precursor 4  (Golgi apparatus)
   Genes: (Chsy1 and Chpf) or (Chsy3 and Chpf) or Csgalnact2 or Csgalnact1

26. chondroitin 6-sulfotransferase, Golgi apparatus (S6T21g)
   3'-phosphoadenosine 5'-phosphosulfate; (2r,3s,4r,5r)-5-(6-amino-9h-purin-9-yl)-4-hydroxy-2-({[(sulfonatooxy)phosphinato]oxy}methyl)oxolan-3-yl phosphate + chondroitin sulfate d (glcnac6s-glca2s), precursor 4 => H+ + adenosine 3',5'-bismonophosphate + chondroitin sulfate d (glcnac6s-glca2s), precursor 5  (Golgi apparatus)
   Genes: Hs6st3 or Hs6st1 or Hs6st2

27. chondroitin 2-sulfotransferase, Golgi (S2T2g)
   3'-phosphoadenosine 5'-phosphosulfate; (2r,3s,4r,5r)-5-(6-amino-9h-purin-9-yl)-4-hydroxy-2-({[(sulfonatooxy)phosphinato]oxy}methyl)oxolan-3-yl phosphate + chondroitin sulfate d (glcnac6s-glca2s), precursor 5 => H+ + adenosine 3',5'-bismonophosphate + chondroitin sulfate d (glcnac6s-glca2s) proteoglycan  (Golgi apparatus)
   Genes: Ust

28. alpha-N-acetylglucosaminyltransferase I, Golgi apparatus (GLCNACT1g_cho)
   udp-n-acetyl-d-glucosamine + chondroitin sulfate/heparan sulfate linkage region (glca-(gal)2-xyl-l-ser (protein)) => H+ + udp c9h11n2o12p2 + heparan sulfate, precursor 1  (Golgi apparatus)
   Genes: Extl3 or Extl2

29. heparan glucuronyltransferase II (GLCAT6g)
   udp-d-glucuronate + heparan sulfate, precursor 1 => H+ + udp c9h11n2o12p2 + heparan sulfate, precursor 2  (Golgi apparatus)
   Genes: Ext1 and Ext2

30. Alpha-N-acetylglucosaminyltransferase II (GLCNACT2g)
   udp-n-acetyl-d-glucosamine + heparan sulfate, precursor 2 => H+ + udp c9h11n2o12p2 + heparan sulfate, precursor 3  (Golgi apparatus)
   Genes: (Extl3 or Extl1 or Ext1) and Ext2

31. heparan glucuronyltransferase II (GLCAT7g)
   udp-d-glucuronate + heparan sulfate, precursor 3 => H+ + udp c9h11n2o12p2 + heparan sulfate, precursor 4  (Golgi apparatus)
   Genes: Ext1 and Ext2

32. alpha-N-acetylglucosaminyltransferase II (GLCNACT3g)
   udp-n-acetyl-d-glucosamine + heparan sulfate, precursor 4 => H+ + udp c9h11n2o12p2 + heparan sulfate, precursor 5  (Golgi apparatus)
   Genes: (Extl3 or Extl1 or Ext1) and Ext2

33. heparan glucuronyltransferase II (GLCAT8g)
   udp-d-glucuronate + heparan sulfate, precursor 5 => H+ + udp c9h11n2o12p2 + heparan sulfate, precursor 6  (Golgi apparatus)
   Genes: Ext1 and Ext2

34. alpha-N-acetylglucosaminyltransferase II (GLCNACT4g)
   udp-n-acetyl-d-glucosamine + heparan sulfate, precursor 6 => H+ + udp c9h11n2o12p2 + heparan sulfate, precursor 7  (Golgi apparatus)
   Genes: (Extl3 or Extl1 or Ext1) and Ext2

35. heparan glucuronyltransferase II (GLCAT9g)
   udp-d-glucuronate + heparan sulfate, precursor 7 => H+ + udp c9h11n2o12p2 + heparan sulfate, precursor 8  (Golgi apparatus)
   Genes: Ext1 and Ext2

36. alpha-N-acetylglucosaminyltransferase II (GLCNACT5g)
   udp-n-acetyl-d-glucosamine + heparan sulfate, precursor 8 => H+ + udp c9h11n2o12p2 + heparan sulfate, precursor 9  (Golgi apparatus)
   Genes: (Extl3 or Extl1 or Ext1) and Ext2

37. GlcNAc N-deacetylase / N-sulfotransferase (GLCNACDASg)
   4 h2o + 4 3'-phosphoadenosine 5'-phosphosulfate; (2r,3s,4r,5r)-5-(6-amino-9h-purin-9-yl)-4-hydroxy-2-({[(sulfonatooxy)phosphinato]oxy}methyl)oxolan-3-yl phosphate + heparan sulfate, precursor 9 => 4 H+ + 4 adenosine 3',5'-bismonophosphate + 4 acetate + heparan sulfate, precursor 10  (Golgi apparatus)
   Genes: LOC100758983 or LOC100762108 or Ndst1 or Ndst2

38. heparosan-N-sulfate-glucuronate 5-epimerase (GLCAE2g)
   heparan sulfate, precursor 10 => heparan sulfate, precursor 11  (Golgi apparatus)
   Genes: Glce

39. uronyl 2-sulfotransferase, Golgi (S2T4g)
   2 3'-phosphoadenosine 5'-phosphosulfate; (2r,3s,4r,5r)-5-(6-amino-9h-purin-9-yl)-4-hydroxy-2-({[(sulfonatooxy)phosphinato]oxy}methyl)oxolan-3-yl phosphate + heparan sulfate, precursor 11 => 2 H+ + 2 adenosine 3',5'-bismonophosphate + heparan sulfate, precursor 12  (Golgi apparatus)
   Genes: LOC100760748

40. heparan sulfate 6-sulfotransferase, Golgi apparatus (S6T25g)
   3 3'-phosphoadenosine 5'-phosphosulfate; (2r,3s,4r,5r)-5-(6-amino-9h-purin-9-yl)-4-hydroxy-2-({[(sulfonatooxy)phosphinato]oxy}methyl)oxolan-3-yl phosphate + heparan sulfate, precursor 12 => 3 H+ + 3 adenosine 3',5'-bismonophosphate + heparan sulfate, precursor 13  (Golgi apparatus)
   Genes: Hs6st3 or Hs6st1 or Hs6st2

41. heparin-glucosamine 3-O-sulfotransferase (S3T1g)
   3'-phosphoadenosine 5'-phosphosulfate; (2r,3s,4r,5r)-5-(6-amino-9h-purin-9-yl)-4-hydroxy-2-({[(sulfonatooxy)phosphinato]oxy}methyl)oxolan-3-yl phosphate + heparan sulfate, precursor 13 => H+ + adenosine 3',5'-bismonophosphate + heparan sulfate, precursor 14  (Golgi apparatus)
   Genes: Hs3st1 or Hs3st2 or LOC100770573 or Hs3st5 or Hs3st6

42. heparin-glucosamine 3-O-sulfotransferase (S3T2g)
   3'-phosphoadenosine 5'-phosphosulfate; (2r,3s,4r,5r)-5-(6-amino-9h-purin-9-yl)-4-hydroxy-2-({[(sulfonatooxy)phosphinato]oxy}methyl)oxolan-3-yl phosphate + heparan sulfate, precursor 14 => H+ + adenosine 3',5'-bismonophosphate + heparan sulfate, precursor 15  (Golgi apparatus)
   Genes: Hs3st1 or Hs3st2 or LOC100770573 or Hs3st5 or Hs3st6

43. heparin-glucosamine 3-O-sulfotransferase (S3T3g)
   3'-phosphoadenosine 5'-phosphosulfate; (2r,3s,4r,5r)-5-(6-amino-9h-purin-9-yl)-4-hydroxy-2-({[(sulfonatooxy)phosphinato]oxy}methyl)oxolan-3-yl phosphate + heparan sulfate, precursor 15 => H+ + adenosine 3',5'-bismonophosphate + heparan sulfate proteoglycan  (Golgi apparatus)
   Genes: Hs3st1 or Hs3st2 or LOC100770573 or Hs3st5 or Hs3st6

44. UDP-xylose:protein xylosyltransferase, endoplasmic reticulum (XYLTer)
   udp-d-xylose + protein-linked serine residue (glycosaminoglycan attachment site) => H+ + udp c9h11n2o12p2 + xyl-l-ser (protein)  (endoplasmic reticulum)
   Genes: Xylt1 or Xylt2 or LOC107980432

Genes: Csgalnact1, Csgalnact2, Chsy1, Chpf, Chsy3, B3galt6, B4galt7, Dse, Glce, Chpf2, Ext1, Ext2, B3gat1, B3gat3, B3gat2, LOC100758983, LOC100762108, Ndst1, Ndst2, Extl3, Extl2, Extl1, Ust, LOC100760748, Hs3st1, Hs3st2, LOC100770573, Hs3st5, Hs3st6, Chst12, Chst14, Chst13, Chst11, Hs6st3, Hs6st1, Hs6st2, Chst7, Xylt1, Xylt2, LOC107980432